KBase model GCF_000024925.1: Oxidative Phosphorylation
Organism: Sanguibacter keddieii DSM 10542
9 reactions and 15 genes.
The model file names no subsystems; reactions are grouped by the subsystem or pathway that their identifiers have in BiGG, VMH, KEGG or MetaCyc, so a group may be only a fragment of its pathway.

- 2 H+ [cytosol] + H2 [cytosol] + Ubiquinone-8 [cytosol] => 2 H+ [extracellular space] + Ubiquinol-8 [cytosol]. hydrogenase (ubiquinone-8: 2 protons) (EC 1.18.99.1), encoded by SKED_RS05575.
- FADH2 + Ubiquinone-8 => FAD + H+ + Ubiquinol-8 in the cytosol. succinate dehyrdogenase, encoded by (SKED_RS12680 and SKED_RS12675) or SKED_RS12665 or SKED_RS12670.
- NADH + H+ + 2-Demethylmenaquinone 8 => NAD + 2-Demethylmenaquinol 8 in the cytosol. quinone reductase (EC 1.6.5.2, 1.6.5.3), encoded by SKED_RS01665 and SKED_RS03860.
- NADH [cytosol] + NADP [cytosol] + 2 H+ [extracellular space] <=> NAD [cytosol] + NADPH [cytosol] + 2 H+ [cytosol]. NAD(P) transhydrogenase (EC 1.6.1.1), encoded by SKED_RS03820 and SKED_RS03815.
- L-Lactate + Ubiquinone-8 => Pyruvate + Ubiquinol-8 in the cytosol. lactate oxidation (EC 1.1.2.3), encoded by SKED_RS11310.
- NADH + H+ + Menaquinone 8 => NAD + Menaquinol 8 in the cytosol. NADH dehydrogenase (menaquinone-8 & 0 protons) (EC 1.6.5.3), encoded by SKED_RS01665 and SKED_RS03860.
- 2 H+ [cytosol] + Nitrate [cytosol] + Menaquinol 8 [cytosol] <=> H2O [cytosol] + 2 H+ [extracellular space] + Nitrite [cytosol] + Menaquinone 8 [cytosol]. Nitrate reductase (Menaquinol-8), encoded by SKED_RS00420 and SKED_RS16145.
- L-Lactate + Menaquinone 8 => Pyruvate + Menaquinol 8 in the cytosol. L-Lactate dehydrogenase (menaquinone) (EC 1.1.2.3), encoded by SKED_RS11310.
- 0.5 O2 [cytosol] + 2 H+ [cytosol] + Menaquinol 8 [cytosol] => H2O [cytosol] + 2 H+ [extracellular space] + Menaquinone 8 [cytosol]. cytochrome oxidase bd (menaquinol-8: 2 protons), encoded by SKED_RS07675 or SKED_RS05575 or SKED_RS07680 or SKED_RS05570 or SKED_RS12665.